One subsystem of Escherichia_33 (cgj-tang/MAMBO_MCMC_run), a genome-scale metabolic model of an organism or community that the file does not name: 12 reactions and 11 genes.
The model file names no subsystems; reactions are grouped by the subsystem or pathway that their identifiers have in BiGG, VMH, KEGG or MetaCyc, so a group may be only a fragment of its pathway.

reaction | equation | compartment | EC | gene rule | PMID
ATP:pantothenate 4'-phosphotransferase | ATP + PAN <-> ADP + 4-phosphopantothenate | cytosol_0 | 2.7.1.33 | kb|g.3206.peg.4686 | -
phosphopantothenate-cysteine ligase | CTP + L-Cysteine + 4-phosphopantothenate -> PPi + CMP + (R)-4'-Phosphopantothenoyl-L-cysteine | cytosol_0 | 6.3.2.5 | kb|g.3206.peg.4153 | -
N-[(R)-4'-Phosphopantothenoyl]-L-cysteine carboxy-lyase | H+ + (R)-4'-Phosphopantothenoyl-L-cysteine -> CO2 + Phosphopantetheine | cytosol_0 | 4.1.1.36 | (kb|g.3206.peg.4153) and (kb|g.3206.peg.4153) | -
ATP:pantetheine-4'-phosphate adenylyltransferase | ATP + Phosphopantetheine <-> PPi + Dephospho-CoA | cytosol_0 | 2.7.7.3 | kb|g.3206.peg.4612 | -
ATP:dephospho-CoA 3'-phosphotransferase | ATP + Dephospho-CoA -> ADP + CoA | cytosol_0 | 2.7.1.24 | kb|g.3206.peg.2061 | -
4 Phosphopantothenate L cysteine ligase | ATP + L-Cysteine + 4-phosphopantothenate -> PPi + AMP + (R)-4'-Phosphopantothenoyl-L-cysteine | cytosol_0 | 6.3.2.5, 6.3.2.51 | kb|g.3206.peg.4153 | -
2,3-Dihydroxy-3-methylbutanoate:NADP+ oxidoreductase (isomerizing) | NADPH + H+ + ALCTT <-> NADP + 2,3-Dihydroxy-isovalerate | cytosol_0 | 1.1.1.86 | kb|g.3206.peg.1963 | -
2,3-Dihydroxy-3-methylbutanoate hydro-lyase | 2,3-Dihydroxy-isovalerate -> H2O + 3-Methyl-2-oxobutanoate | cytosol_0 | 4.2.1.9 | (kb|g.3206.peg.2691) or (kb|g.3206.peg.1591) | -
5,10-Methylenetetrahydrofolate:3-methyl-2-oxobutanoate | H2O + 3-Methyl-2-oxobutanoate + 5-10-Methylenetetrahydrofolate <-> Tetrahydrofolate + 2-Dehydropantoate | cytosol_0 | 2.1.2.11 | kb|g.3206.peg.2862 | -
Pantoate NADP 2 oxidoreductase | NADP + Pantoate <-> NADPH + H+ + 2-Dehydropantoate | cytosol_0 | 1.1.1.169 | (kb|g.3206.peg.3788) or (kb|g.3206.peg.1963) | -
[Acyl-carrier-protein] 4'-pantetheine-phosphohydrolase | H2O + ACP -> Phosphopantetheine + apo-ACP | cytosol_0 | 3.1.4.14 | kb|g.3206.peg.3380 | -
CoA:apo-[acyl-carrier-protein] pantetheinephosphotransferase | CoA + apo-ACP <-> Adenosine 3-5-bisphosphate + ACP | cytosol_0 | 2.7.8.-, 2.7.8.7 | kb|g.3206.peg.3613 | -

Genes: kb|g.3206.peg.2061, kb|g.3206.peg.4153, kb|g.3206.peg.3380, kb|g.3206.peg.2691, kb|g.3206.peg.1591, kb|g.3206.peg.4686, kb|g.3206.peg.3613, kb|g.3206.peg.1963, kb|g.3206.peg.2862, kb|g.3206.peg.4612, kb|g.3206.peg.3788

Subsystem: Pantothenate and CoA biosynthesis